One subsystem of AGORA 1.03 Pantoea agglomerans IG1, a genome-scale metabolic model of Pantoea agglomerans IG1: 18 reactions and 15 genes.

- L-alanine + H+ + Pimeloyl-CoA <=> 8-Amino-7-oxononanoate + CO2 + CoA in the cytosol. 8-amino-7-oxononanoate synthase (EC 2.3.1.47), encoded by g.24285.CDS.515.
- 8-Amino-7-oxononanoate + S-Adenosyl-L-methionine <=> S-Adenosyl-4-methylthio-2-oxobutanoate + 7,8-Diaminononanoate in the cytosol. adenosylmethionine-8-amino-7-oxononanoate transaminase (EC 2.6.1.62), encoded by 1110694.4.peg.24.
- ATP + CO2 + 7,8-Diaminononanoate => ADP + Dethiobiotin + 3 H+ + phosphate in the cytosol. dethiobiotin synthase (EC 6.3.3.3), encoded by 1110694.4.peg.28 or 1110694.4.peg.826.
- S-Adenosyl-L-methionine + Dethiobiotin + Sulfur => Biotin + 5-Deoxyadenosine + H+ + L-methionine in the cytosol. Biotin synthase (EC 2.8.1.6), encoded by 1110694.4.peg.25.
- L-alanine + H+ + Pimeloyl-ACP <=> 8-Amino-7-oxononanoate + acyl carrier protein + CO2 in the cytosol. 8-amino-7-oxononanoate synthase (pimeloyl-ACP) (EC 2.3.1.47), encoded by 1110694.4.peg.26.
- d-biotin d-sulfoxide + H+ + NADH => Biotin + H2O + NAD+ in the cytosol. Biotin sulfoxide reductase, encoded by g.24285.CDS.987 or g.24285.CDS.1251 or g.24285.CDS.3224.
- d-biotin d-sulfoxide + H+ + NADPH => Biotin + H2O + NADP+ in the cytosol. Biotin sulfoxide reductase (EC 1.-.-.-), encoded by g.24285.CDS.3224 or g.24285.CDS.1251 or g.24285.CDS.987.
- Holocarboxylase (biotin covalent bound to Lys residue of apoC) + ATP + Bicarbonate => ADP + Carboxybiotin-carboxyl-carrier protein + H+ + phosphate in the cytosol. biotin-carboxyl-carrier-protein:carbon-dioxide ligase (ADP-forming), encoded by g.24285.CDS.2436 and unknown gene and g.24285.CDS.2544 and g.24285.CDS.4327.
- Biocytin + H2O => Biotin + L-lysinium(1+) in the cytosol. Biotinidase (Biotin) (EC 3.5.1.12), encoded by g.24285.CDS.4383.
- H+ + Malonyl-[acyl-carrier protein] + Malonyl-CoA methyl ester => 3-ketoglutaryl-ACP methyl ester + CO2 + CoA in the cytosol. Malonyl-CoA condensation catalyzed by FabH, encoded by 1110694.4.peg.27.
- 3-ketoglutaryl-ACP methyl ester + H+ + NADPH => 3-hydroxyglutaryl-ACP methyl ester + NADP+ in the cytosol. 3-ketoacyl-ACP-reductase (FabG), encoded by 1110694.4.peg.27.
- 3-hydroxyglutaryl-ACP methyl ester => Enoylglutaryl-ACP methyl ester + H2O in the cytosol. 3-hydroxyacyl-ACP-dehydratase (FabZ), encoded by 1110694.4.peg.27.
- Enoylglutaryl-ACP methyl ester + H+ + NADPH => Glutaryl-ACP methyl ester + NADP+ in the cytosol. Enoyl-ACP-reductase (FabI), encoded by 1110694.4.peg.27.
- Glutaryl-ACP methyl ester + H+ + Malonyl-[acyl-carrier protein] => 3-ketopimeloyl-ACP methyl ester + acyl carrier protein + CO2 in the cytosol. Glutaryl-ACP condensation catalyzed by FabB or FabF, encoded by 1110694.4.peg.27.
- 3-ketopimeloyl-ACP methyl ester + H+ + NADPH => 3-hydroxypimeloyl-ACP methyl ester + NADP+ in the cytosol. 3-ketoacyl-ACP-reductase (FabG), encoded by 1110694.4.peg.27.
- 3-hydroxypimeloyl-ACP methyl ester => Enoylpimeloyl-ACP methyl ester + H2O in the cytosol. 3-hydroxyacyl-ACP-dehydratase (FabZ), encoded by 1110694.4.peg.27.
- Enoylpimeloyl-ACP methyl ester + H+ + NADPH => NADP+ + Pimeloyl-ACP methyl ester in the cytosol. Enoyl-ACP-reductase (FabI), encoded by 1110694.4.peg.27.
- H2O + Pimeloyl-ACP methyl ester => H+ + methanol + Pimeloyl-ACP in the cytosol. Cleavage of ester from pimeloyl-ACP methyl ester (BioH), encoded by 1110694.4.peg.3175.

Genes: 1110694.4.peg.27, 1110694.4.peg.24, g.24285.CDS.515, 1110694.4.peg.26, g.24285.CDS.987, g.24285.CDS.1251, g.24285.CDS.3224, g.24285.CDS.2436, g.24285.CDS.2544, g.24285.CDS.4327, g.24285.CDS.4383, 1110694.4.peg.25, 1110694.4.peg.28, 1110694.4.peg.826, 1110694.4.peg.3175

Subsystem: Biotin metabolism